# Propanoate metabolism - Enterobacter cloacae subsp. cloacae ATCC 13047
KEGG pathway enc00640
Organism: Enterobacter cloacae subsp. cloacae ATCC 13047 (Prokaryotes > Bacteria > Enterobacteria > Enterobacter)
The steps and any description are KEGG's general ones. This genome's genes are matched to them by orthology.
Class: Metabolism > Carbohydrate metabolism

[Reactions]
* Propenoyl-CoA <=> 3-Hydroxypropionyl-CoA. 3-Hydroxypropionyl-CoA <=> Propenoyl-CoA + H2O (R03045, EC 4.2.1.17). Catalysed by enoyl-CoA hydratase: ECL_02148; 3-hydroxyacyl-CoA dehydrogenase / enoyl-CoA hydratase / 3-hydroxybutyryl-CoA epimerase: ECL_03682; 3-hydroxyacyl-CoA dehydrogenase / enoyl-CoA hydratase / 3-hydroxybutyryl-CoA epimerase / enoyl-CoA isomerase: ECL_04951.
* 3-Oxopropanoate => Acetyl-CoA. 3-Oxopropanoate + CoA + NAD+ <=> Acetyl-CoA + CO2 + NADH + H+ (R00705, EC 1.2.1.18, 1.2.1.27). Catalysed by malonate-semialdehyde dehydrogenase (acetylating) / methylmalonate-semialdehyde dehydrogenase: iolA (ECL_03809).
* 3-Oxopropanoate => Acetyl-CoA. 3-Oxopropanoate + CoA + NADP+ <=> Acetyl-CoA + CO2 + NADPH + H+ (R00706, EC 1.2.1.18). Catalysed by malonate-semialdehyde dehydrogenase (acetylating) / methylmalonate-semialdehyde dehydrogenase: iolA.
* (Z)-But-2-ene-1,2,3-tricarboxylate <=> (2S,3R)-3-Hydroxybutane-1,2,3-tricarboxylate. (2S,3R)-3-Hydroxybutane-1,2,3-tricarboxylate <=> (Z)-But-2-ene-1,2,3-tricarboxylate + H2O (R04425, EC 4.2.1.99). Catalysed by aconitate hydratase 2 / 2-methylisocitrate dehydratase: ECL_00918; aconitate hydratase A / 2-methylisocitrate dehydratase: ECL_01743.
* (2S,3R)-3-Hydroxybutane-1,2,3-tricarboxylate <=> Succinate. (2S,3R)-3-Hydroxybutane-1,2,3-tricarboxylate <=> Pyruvate + Succinate (R00409, EC 4.1.3.30). Catalysed by isocitrate/methylisocitrate lyase: ECL_00267.
* Propanoyl-CoA <=> Propionyladenylate. Propionyladenylate + CoA <=> AMP + Propanoyl-CoA (R00926, EC 6.2.1.1). Catalysed by acetyl-CoA synthetase: ECL_00330.
* Propionyladenylate <=> Propanoate. ATP + Propanoate <=> Diphosphate + Propionyladenylate (R01354, EC 6.2.1.1). Catalysed by acetyl-CoA synthetase: ECL_00330.
* Propanoyl phosphate <=> Propanoyl-CoA. Propanoyl-CoA + Orthophosphate <=> Propanoyl phosphate + CoA (R00921, EC 2.3.1.8). Catalysed by phosphate acetyltransferase: ECL_03641.
* 2-Oxobutanoate <=> Propanoyl-CoA. 2-Oxobutanoate + CoA <=> Propanoyl-CoA + Formate (R06987, EC 2.3.1.54). Catalysed by formate C-acetyltransferase: ECL_02750, ECL_04508.
* Enzyme N6-(dihydrolipoyl)lysine => Enzyme N6-(lipoyl)lysine. Enzyme N6-(dihydrolipoyl)lysine + NAD+ <=> Enzyme N6-(lipoyl)lysine + NADH + H+ (R07618, EC 1.8.1.4). Catalysed by dihydrolipoyl dehydrogenase: lpd (ECL_00915).
* Propanoate <=> Propanoyl phosphate. ATP + Propanoate <=> ADP + Propanoyl phosphate (R01353, EC 2.7.2.1, 2.7.2.15). Catalysed by acetate kinase: ECL_03640; propionate kinase: ECL_04509.
* Propenoyl-CoA => Propanoyl-CoA. Propanoyl-CoA + NADP+ <=> Propenoyl-CoA + NADPH + H+ (R00919, EC 1.3.1.-). Catalysed by acrylyl-CoA reductase (NADPH): ECL_04636.
* beta-Alanine <=> 3-Oxopropanoate. beta-Alanine + 2-Oxoglutarate <=> 3-Oxopropanoate + L-Glutamate (R00908, EC 2.6.1.19). Catalysed by 4-aminobutyrate aminotransferase: ECL_02231, ECL_04821.
* Acetyl-CoA => Malonyl-CoA. ATP + Acetyl-CoA + HCO3- <=> ADP + Orthophosphate + Malonyl-CoA (R00742, EC 6.4.1.2). Catalysed by acetyl-CoA carboxylase, biotin carboxylase subunit: ECL_04641; acetyl-CoA carboxylase carboxyl transferase subunit alpha: ECL_00988; acetyl-CoA carboxylase carboxyl transferase subunit beta: ECL_03665; acetyl-CoA carboxylase biotin carboxyl carrier protein: ECL_04640.
* (S)-Methylmalonate semialdehyde => Propanoyl-CoA. (S)-Methylmalonate semialdehyde + CoA + NAD+ <=> Propanoyl-CoA + CO2 + NADH + H+ (R00935, EC 1.2.1.27). Catalysed by malonate-semialdehyde dehydrogenase (acetylating) / methylmalonate-semialdehyde dehydrogenase: iolA.
* Succinate <=> Succinyl-CoA. ATP + Succinate + CoA <=> ADP + Orthophosphate + Succinyl-CoA (R00405, EC 6.2.1.5). Catalysed by succinyl-CoA synthetase alpha subunit: sucD (ECL_03003); succinyl-CoA synthetase beta subunit: sucC (ECL_03004).
* Glycerone phosphate => Methylglyoxal. Glycerone phosphate <=> Methylglyoxal + Orthophosphate (R01016, EC 4.2.3.3). Catalysed by methylglyoxal synthase: ECL_02683.
* Methylglyoxal => Hydroxyacetone. Methylglyoxal + NADPH + H+ <=> Hydroxyacetone + NADP+ (R02528, EC 1.1.1.-). Catalysed by NADP-dependent alcohol dehydrogenase: ECL_04334.
* Hydroxyacetone => Propane-1,2-diol. Propane-1,2-diol + NAD+ <=> Hydroxyacetone + NADH + H+ (R10717, EC 1.1.1.6). Catalysed by glycerol dehydrogenase: ECL_05035.
* (S)-Lactaldehyde <=> Methylglyoxal. (S)-Lactaldehyde + NAD+ <=> Methylglyoxal + NADH + H+ (R10715, EC 1.1.1.6). Catalysed by glycerol dehydrogenase: ECL_05035.
